One subsystem of SRR9220556.asm1 (Gibbons-Lab/2021_microbiome_course_data), a genome-scale metabolic model of an organism or community that the file does not name: 48 reactions and 20 genes.
The model file names no subsystems; reactions are grouped by the subsystem or pathway that their identifiers have in BiGG, VMH, KEGG or MetaCyc, so a group may be only a fragment of its pathway.

reaction | equation | compartment | EC | gene rule | PMID
Adenylate kinase (Inorganic triphosphate) | AMP + Inorganic triphosphate ⇌ ADP + Diphosphate | cytosol | 2.7.4.3 | k141_146_26 | -
Adenylate kinase (Inorganic triphosphate) | AMP + Inorganic triphosphate ⇌ ADP + Diphosphate | cytosol | - | k141_146_26 | -
ADPribose diphosphatase | ADPribose + H2O → AMP + Alpha-D-Ribose 5-phosphate + 2 H+ | cytosol | - | k141_49_54 | -
NCAIR synthetase and NCAIR mutase | 5-amino-1-(5-phospho-D-ribosyl)imidazole + ATP + Bicarbonate → 5-amino-1-(5-phospho-D-ribosyl)imidazole-4-carboxylate + ADP + H+ + Phosphate | cytosol | - | k141_119_47 and k141_119_48 | -
ATP pyridoxal 5'-phosphotransferase | ATP + Pyridoxamine → ADP + Pyridoxamine 5'-phosphate + H+ | cytosol | - | k141_139_38 | -
Carbamate kinase | ATP + CO2 + Ammonium → ADP + Carbamoyl phosphate + 2 H+ | cytosol | - | k141_82_38 | -
Aspartate carbamoyltransferase | L-Aspartate + Carbamoyl phosphate → N-Carbamoyl-L-aspartate + H+ + Phosphate | cytosol | - | k141_81_109 | -
DTTP cytidine 5'-phosphotransferase | Cytidine + DTTP ⇌ CMP + DTDP + H+ | cytosol | - | k141_139_8 | -
CTP synthase  NH3 | ATP + Ammonium + UTP → ADP + CTP + 2 H+ + Phosphate | cytosol | 6.3.4.2 | k141_68_124 | -
Cytidine kinase (ATP) | ATP + Cytidine → ADP + CMP + H+ | cytosol | - | k141_139_8 | -
Cytidine kinase (GTP) | Cytidine + GTP → CMP + GDP + H+ | cytosol | - | k141_139_8 | -
Cytidylate kinase (dCMP,dGTP) | Cytidine + DGTP ⇌ CMP + DGDP + H+ | cytosol | - | k141_139_8 | -
DATP cytidine 5'-phosphotransferase | Cytidine + DATP → CMP + DADP + H+ | cytosol | - | k141_139_8 | -
DATP uridine 5'-phosphotransferase | DATP + Uridine → DADP + UMP + H+ | cytosol | - | k141_139_8 | -
DCTP cytidine 5'-phosphotransferase | Cytidine + DCTP → CMP + DCDP + H+ | cytosol | - | k141_139_8 | -
DGTP uridine 5'-phosphotransferase | DGTP + Uridine → DGDP + UMP + H+ | cytosol | - | k141_139_8 | -
Dihydoorotic acid dehydrogenase NAD | (S)-Dihydroorotate + Nicotinamide adenine dinucleotide → H+ + Nicotinamide adenine dinucleotide - reduced + Orotate | cytosol | - | k141_18_90 | -
Deoxyribokinase | ATP + Deoxyribose → 2-Deoxy-D-ribose 5-phosphate + ADP + H+ | cytosol | - | k141_85_91 | -
DTTP uridine 5'-phosphotransferase | DTTP + Uridine → DTDP + UMP + H+ | cytosol | - | k141_139_8 | -
DUTP cytidine 5'-phosphotransferase | Cytidine + DUTP → CMP + DUDP + H+ | cytosol | - | k141_139_8 | -
DUTP diphosphatase | DUTP + H2O → DUMP + Diphosphate + H+ | cytosol | - | k141_141_34 | -
5'-nucleotidase (dUMP) | DUMP + H2O → Deoxyuridine + Phosphate | cytosol | - | k141_12_10 | -
Deoxyuridine phosphorylase | Deoxyuridine + Phosphate ⇌ 2-Deoxy-D-ribose 1-phosphate + Uracil | cytosol | - | k141_34_158 or k141_34_160 | -
Purine-nucleoside phosphorylase (Deoxyadenosine) | Deoxyadenosine + Phosphate ⇌ 2-Deoxy-D-ribose 1-phosphate + Adenine | cytosol | - | k141_34_158 | -
Purine-nucleoside phosphorylase (Deoxyguanosine) | Deoxyguanosine + Phosphate ⇌ 2-Deoxy-D-ribose 1-phosphate + Guanine | cytosol | - | k141_34_158 | -
Purine-nucleoside phosphorylase (Deoxyinosine) | Deoxyinosine + Phosphate ⇌ 2-Deoxy-D-ribose 1-phosphate + Hypoxanthine | cytosol | - | k141_34_158 | -
Purine-nucleoside phosphorylase (Inosine) | Inosine + Phosphate ⇌ Hypoxanthine + Alpha-D-Ribose 1-phosphate | cytosol | - | k141_34_158 | -
Purine-nucleoside phosphorylase (Adenosine) | Adenosine + Phosphate ⇌ Adenine + Alpha-D-Ribose 1-phosphate | cytosol | - | k141_34_158 | -
Purine-nucleoside phosphorylase (Xanthosine) | Phosphate + Xanthosine ⇌ Alpha-D-Ribose 1-phosphate + Xanthine | cytosol | - | k141_34_158 | -
Pyrimidine-nucleoside phosphorylase (cytosine) | Cytidine + Phosphate ⇌ Cytosine + Alpha-D-Ribose 1-phosphate | cytosol | - | k141_34_160 | -
DUTP uridine 5'-phosphotransferase | DUTP + Uridine → DUDP + UMP + H+ | cytosol | - | k141_139_8 | -
Glutamyl-tRNA synthetase | ATP + L-Glutamate + TRNA (Glu) → AMP + L-Glutamyl-tRNA(Glu) + Diphosphate | cytosol | - | k141_86_130 | -
5-Methylcytosine aminohydrolase | 5-Methylcytosine + H2O + H+ → Ammonium + Thymine | cytosol | 3.5.4.1 | k141_153_18 or k141_5_31 | -
Nucleoside triphosphate pyrophosphorylase (ditp) | DITP(4-) + H2O → DIMP C10H12N4O7P + Diphosphate + H+ | cytosol | - | k141_183_17 | -
Nucleoside triphosphate pyrophosphorylase (xtp) | H2O + XTP → Diphosphate + Xanthosine 5'-phosphate + H+ | cytosol | - | k141_183_17 | -
Nucleoside triphosphate pyrophosphorylase (dgtp) | DGTP + H2O → DGMP + Diphosphate + H+ | cytosol | - | k141_183_17 | -
Nucleoside triphosphate pyrophosphorylase (gtp) | GTP + H2O → GMP + Diphosphate + H+ | cytosol | - | k141_183_17 | -
Nucleoside triphosphate pyrophosphorylase (utp) | H2O + UTP → Diphosphate + UMP + H+ | cytosol | - | k141_183_17 | -
Nucleoside triphosphate pyrophosphorylase (itp) | H2O + ITP → IMP + Diphosphate + H+ | cytosol | - | k141_183_17 | -
Purine-nucleoside phosphorylase (Guanosine) | Guanosine + Phosphate → Guanine + Alpha-D-Ribose 1-phosphate | cytosol | - | k141_34_158 | -
Pyrimidine-nucleoside phosphorylase (uracil) | Phosphate + Uridine → Alpha-D-Ribose 1-phosphate + Uracil | cytosol | - | k141_34_160 | -
UTP cytidine 5'-phosphotransferase | Cytidine + UTP → CMP + UDP + H+ | cytosol | - | k141_139_8 | -
DCTP uridine 5'-phosphotransferase | DCTP + Uridine → DCDP + UMP + H+ | cytosol | - | k141_139_8 | -
UTP uridine 5'-phosphotransferase | Uridine + UTP → UDP + UMP + H+ | cytosol | - | k141_139_8 | -
Uridine kinase (ATP:Uridine) | ATP + Uridine → ADP + UMP + H+ | cytosol | - | k141_139_8 | -
Uridine kinase (GTP:Uridine) | GTP + Uridine → GDP + UMP + H+ | cytosol | - | k141_139_8 | -
Uridine kinase (ITP:Uridine) | ITP + Uridine → IDP + UMP + H+ | cytosol | - | k141_139_8 | -
ITP cytidine 5'-phosphotransferase | Cytidine + ITP → CMP + IDP + H+ | cytosol | - | k141_33_70 | -

Subsystem: Nucleotide Metabolism